One subsystem of EMBL GEMs Lactobacillus fermentum IFO 3956, a genome-scale metabolic model of Lactobacillus fermentum IFO 3956: 4 reactions and 1 gene.
The model file names no subsystems; reactions are grouped by the subsystem or pathway that their identifiers have in BiGG, VMH, KEGG or MetaCyc, so a group may be only a fragment of its pathway.

1. Benzyl alcohol dehydrogenase, EC 1.1.1.90
   NAD+ + Benzyl alcohol <=> H+ + NADH + Benzaldehyde  (cytosol)
   Genes: WP_012391147.1

2. Benzaldehyde dehydrogenase, EC 1.2.1.29
   H2O + NAD+ + Benzaldehyde => 2 H+ + NADH + Benzoate  (cytosol)

3. Benzoate CoA ligase, EC 6.2.1.25
   ATP + CoA + 4 H+ + Benzoate => AMP + Diphosphate + Benzoyl-CoA  (cytosol)

4. Succinyl:benzoate CoA transferase
   4 H+ + Succinyl-CoA + Benzoate <=> Succinate + Benzoyl-CoA  (cytosol)

Subsystem: Aromatic Compound degradation